# Glycerolipid metabolism - Pseudomonas aeruginosa PAO1-VE2
KEGG pathway paei00561
Organism: Pseudomonas aeruginosa PAO1-VE2 (Prokaryotes > Bacteria > other Gammaproteobacteria > Pseudomonas)
Genes are placed on KEGG's reference pathway by orthology. The organism may not use every step.
Class: Metabolism > Lipid metabolism

[Acylglycerol degradation (module M00098, partly present)]
(1) Triacylglycerol => 1,2-Diacyl-sn-glycerol. Triacylglycerol + H2O <=> 1,2-Diacyl-sn-glycerol + Fatty acid (R02250, EC 3.1.1.3). Catalysed by triacylglycerol lipase: lip (N296_2964), lip (N296_4981).
(2) 1,2-Diacyl-sn-glycerol => 1-Acylglycerol. 1,2-Diacyl-sn-glycerol + H2O <=> 1-Acylglycerol + Fatty acid (R02687, EC 3.1.1.3). Catalysed by triacylglycerol lipase: lip.
(3) 1-Acylglycerol => Glycerol. Reaction R01351. No gene is listed for this step.

[Further reactions]
* sn-Glycerol 3-phosphate => 1-Acyl-sn-glycerol 3-phosphate. sn-Glycerol 3-phosphate + Acyl-CoA <=> 1-Acyl-sn-glycerol 3-phosphate + CoA (R00851, EC 2.3.1.15). Catalysed by glycerol-3-phosphate O-acyltransferase: plsB (N296_3797).
* 1-Acyl-sn-glycerol 3-phosphate => Phosphatidate. Phosphatidate + CoA <=> 1-Acyl-sn-glycerol 3-phosphate + Acyl-CoA (R02241, EC 2.3.1.51). Catalysed by 1-acyl-sn-glycerol-3-phosphate acyltransferase: N296_5.
* Glycerol => sn-Glycerol 3-phosphate. ATP + Glycerol <=> ADP + sn-Glycerol 3-phosphate (R00847, EC 2.7.1.30). Catalysed by glycerol kinase: N296_1529, glpK (N296_3703), glpK (N296_3706).
* Acyl phosphate + sn-Glycerol 3-phosphate => 1-Acyl-sn-glycerol 3-phosphate. Acyl phosphate + sn-Glycerol 3-phosphate <=> 1-Acyl-sn-glycerol 3-phosphate + Orthophosphate (R12241, EC 2.3.1.275). Catalysed by acyl phosphate:glycerol-3-phosphate acyltransferase: plsY (N296_596).
* 1,2-Diacyl-sn-glycerol => Phosphatidate. ATP + 1,2-Diacyl-sn-glycerol <=> ADP + Phosphatidate (R02240, EC 2.7.1.107). Catalysed by diacylglycerol kinase (ATP): N296_3727.
* 1,2-Diacyl-sn-glycerol => 1,2-Diacyl-3-alpha-D-glucosyl-sn-glycerol. UDP-glucose + 1,2-Diacyl-sn-glycerol <=> UDP + 1,2-Diacyl-3-alpha-D-glucosyl-sn-glycerol (R10850, EC 2.4.1.337). Catalysed by 1,2-diacylglycerol 3-alpha-glucosyltransferase/glucuronosyltransferase: N296_3329.
* D-Glyceraldehyde <=> D-Glycerate. D-Glyceraldehyde + NAD+ + H2O <=> D-Glycerate + NADH + H+ (R01752, EC 1.2.1.3). Catalysed by aldehyde dehydrogenase (NAD+): N296_5069.
* D-Glycerate => 2-Phospho-D-glycerate. D-Glycerate + ATP <=> 2-Phospho-D-glycerate + ADP (R08572, EC 2.7.1.165). Catalysed by glycerate 2-kinase: N296_1089; glycerate 2-kinase: N296_1541.
* Glycerol <=> D-Glyceraldehyde. Glycerol + NADP+ <=> D-Glyceraldehyde + NADPH + H+ (R01041, EC 1.1.1.2). Catalysed by alcohol dehydrogenase (NADP+): N296_2348.
* Acyl-[acyl-carrier protein] => Acyl phosphate. Acyl-[acyl-carrier protein] + Orthophosphate <=> Acyl phosphate + Acyl-carrier protein (R12240, EC 2.3.1.274). Catalysed by phosphate acyltransferase: plsX (N296_3074).
